One subsystem of Eutrema_salsugineum_SEED_model (dengxiao01/model_contorl), a genome-scale metabolic model of Eutrema salsugineum: 10 reactions and 10 genes.
The model file names no subsystems; reactions are grouped by the subsystem or pathway that their identifiers have in BiGG, VMH, KEGG or MetaCyc, so a group may be only a fragment of its pathway.

1. 1 5 phospho D ribosyl ATP diphosphate phospho alpha D ribosyl transferase d0, EC 2.4.2.17
   ATP + PRPP => PPi + H+ + Phosphoribosyl-ATP  (stroma_0)
   Genes: Thhalv10007791m or Thhalv10023501m

2. Phosphoribosyl-ATP pyrophosphohydrolase, EC 3.6.1.31
   H2O + Phosphoribosyl-ATP => PPi + 2 H+ + Phosphoribosyl-AMP  (stroma_0)
   Genes: Thhalv10008417m

3. 1-(5-phospho-D-ribosyl)-AMP 1,6-hydrolase, EC 3.5.4.19
   H2O + Phosphoribosyl-AMP <=> phosphoribosylformiminoaicar-phosphate  (stroma_0)
   Genes: Thhalv10008417m

4. N 5 Phospho D ribosylformimino 5 amino 1 5 phospho D ribosyl 4 imidazolecarboxamide ketol isomerase d0, EC 5.3.1.16
   H+ + phosphoribosylformiminoaicar-phosphate <=> phosphoribulosylformimino-AICAR-phosphate  (stroma_0)
   Genes: Thhalv10016966m

5. Imidazole-glycerol-3-phosphate synthase, EC 2.4.2.-, 4.1.3.-, 4.3.2.10
   L-Glutamine + phosphoribulosylformimino-AICAR-phosphate => L-Glutamate + 2 H+ + D-erythro-imidazol-glycerol-phosphate + AICAR  (stroma_0)
   Genes: Thhalv10024744m or Thhalv10024744m

6. 5-Amino-2-oxopentanoate:2-oxoglutarate aminotransferase, EC 2.6.1.9
   2-Oxoglutarate + L-histidinol-phosphate <=> L-Glutamate + imidazole acetol-phosphate  (stroma_0)
   Genes: Thhalv10007345m

7. D-erythro-1-(Imidazol-4-yl)glycerol 3-phosphate hydro-lyase, EC 4.2.1.19
   D-erythro-imidazol-glycerol-phosphate => H2O + imidazole acetol-phosphate  (stroma_0)
   Genes: Thhalv10021310m or Thhalv10025980m

8. L histidinol phosphate phosphatase d0, EC 3.1.3.15
   H2O + L-histidinol-phosphate <=> Phosphate + L-Histidinol  (stroma_0)
   Genes: Thhalv10025644m

9. L-Histidinol:NAD+ oxidoreductase, EC 1.1.1.23
   NAD + L-Histidinol <=> NADH + H+ + L-Histidinal  (stroma_0)
   Genes: Thhalv10004035m

10. L-Histidinal:NAD+ oxidoreductase, EC 1.1.1.23
   H2O + NAD + L-Histidinal <=> NADH + 2 H+ + L-Histidine  (stroma_0)
   Genes: Thhalv10004035m

Subsystem: Histidine metabolism